gondoate biosynthesis (anaerobic) in an organism or community that the file does not name
Subsystem of BT (cumbof/muODE), a genome-scale metabolic model of an organism or community that the file does not name. It holds 75 reactions and 8 genes.

reaction | equation | compartment | EC | gene rule | PMID
rxn05324_c0: Dodecanoyl-[acyl-carrier protein]:malonyl-CoA C-acyltransferase(decarboxylating, oxoacyl- and enoyl-reducing) | H+ + NADH + (2E)-Dodecenoyl-[acp] → NAD + Dodecanoyl-ACP | cytosol | 2.3.1.85, 2.3.1.86 | CP092641_1_1436 or CP092641_1_1648 or CP092641_1_4290 or CP092641_1_642 | -
rxn05345_c0: dodecanoyl-[acyl-carrier-protein]:malonyl-[acyl-carrier-protein] C-acyltransferase (decarboxylating) | H+ + Dodecanoyl-ACP + Malonyl-acyl-carrierprotein- → CO2 + 3-oxotetradecanoyl-acp + ACP | cytosol | 2.3.1.85, 2.3.1.86 | CP092641_1_1241 or CP092641_1_1436 or CP092641_1_1648 or CP092641_1_1730 or CP092641_1_2833 or CP092641_1_642 | -
rxn05342_c0: (3R)-3-Hydroxytetradecanoyl-[acyl-carrier-protein]:NADP+ oxidoreductase | NADP + HMA ⇌ H+ + NADPH + 3-oxotetradecanoyl-acp | cytosol | 2.3.1.85, 2.3.1.86 | CP092641_1_1436 or CP092641_1_1648 or CP092641_1_642 | -
rxn05329_c0: (3R)-3-Hydroxybutanoyl-[acyl-carrier-protein] hydro-lyase | (R)-3-Hydroxybutanoyl-[acyl-carrier protein] → H2O + But-2-enoyl-[acyl-carrier protein] | cytosol | 4.2.1.59 | CP092641_1_2108 | -
rxn05322_c0: Butyryl-[acyl-carrier protein]:malonyl-CoA C-acyltransferase(decarboxylating, oxoacyl- and enoyl-reducing) | H+ + NADH + But-2-enoyl-[acyl-carrier protein] → NAD + Butyryl-ACP | cytosol | 2.3.1.85, 2.3.1.86 | CP092641_1_1436 or CP092641_1_1648 or CP092641_1_4290 or CP092641_1_642 | -
rxn05346_c0: butyryl-[acyl-carrier protein]:malonyl-[acyl-carrier-protein] C-acyltransferase (decarboxylating) | H+ + Butyryl-ACP + Malonyl-acyl-carrierprotein- → CO2 + 3-Oxohexanoyl-[acp] + ACP | cytosol | 2.3.1.85, 2.3.1.86 | CP092641_1_1241 or CP092641_1_1436 or CP092641_1_1648 or CP092641_1_1730 or CP092641_1_2833 or CP092641_1_642 | -
rxn05337_c0: (3R)-3-Hydroxyhexanoyl-[acyl-carrier-protein]:NADP+ oxidoreductase | NADP + D-3-Hydroxyhexanoyl-[acp] ⇌ H+ + NADPH + 3-Oxohexanoyl-[acp] | cytosol | 2.3.1.85, 2.3.1.86 | CP092641_1_1436 or CP092641_1_1648 or CP092641_1_642 | -
rxn07981_c0: 3-hydroxyacyl-[acyl-carrier-protein] dehydratase (n-C4:0) | (R)-3-Hydroxyacyl-[acyl-carrier protein] ⇌ H2O + But-2-enoyl-[acyl-carrier protein] | cytosol | 4.2.1.59 | CP092641_1_2108 | -
rxn05330_c0: (3R)-3-Hydroxybutanoyl-[acyl-carrier-protein] hydro-lyase | D-3-Hydroxyhexanoyl-[acp] ⇌ H2O + (2E)-Hexenoyl-[acp] | cytosol | 2.3.1.85, 2.3.1.86 | CP092641_1_1436 or CP092641_1_1648 or CP092641_1_2108 or CP092641_1_642 | -
rxn05326_c0: Hexanoyl-[acyl-carrier protein]:malonyl-CoA C-acyltransferase(decarboxylating, oxoacyl- and enoyl-reducing) | H+ + NADH + (2E)-Hexenoyl-[acp] → NAD + Hexanoyl-ACP | cytosol | 2.3.1.85, 2.3.1.86 | CP092641_1_1436 or CP092641_1_1648 or CP092641_1_4290 or CP092641_1_642 | -
rxn05350_c0: hexanoyl-[acyl-carrier protein]:malonyl-[acyl-carrier-protein] C-acyltransferase (decarboxylating) | H+ + Hexanoyl-ACP + Malonyl-acyl-carrierprotein- → CO2 + 3-oxooctanoyl-acp + ACP | cytosol | 2.3.1.85, 2.3.1.86 | CP092641_1_1241 or CP092641_1_1436 or CP092641_1_1648 or CP092641_1_1730 or CP092641_1_2833 or CP092641_1_642 | -
rxn05341_c0: (3R)-3-Hydroxyoctanoyl-[acyl-carrier-protein]:NADP+ oxidoreductase | NADP + (R)-3-Hydroxyoctanoyl-[acyl-carrier protein] ⇌ H+ + NADPH + 3-oxooctanoyl-acp | cytosol | 2.3.1.85, 2.3.1.86 | CP092641_1_1436 or CP092641_1_1648 or CP092641_1_642 | -
rxn05332_c0: (3R)-3-Hydroxypalmitoyl-[acyl-carrier-protein] hydro-lyase | R-3-hydroxypalmitoyl-acyl-carrierprotein- ⇌ H2O + (2E)-Hexadecenoyl-[acp] | cytosol | 2.3.1.85, 2.3.1.86 | CP092641_1_1436 or CP092641_1_1648 or CP092641_1_2108 or CP092641_1_642 | -
rxn05328_c0: Hexadecanoyl-[acyl-carrier protein]:malonyl-CoA C-acyltransferase(decarboxylating, oxoacyl- and enoyl-reducing) | H+ + NADH + (2E)-Hexadecenoyl-[acp] → NAD + hexadecanoyl-acp | cytosol | 2.3.1.85, 2.3.1.86 | CP092641_1_1436 or CP092641_1_1648 or CP092641_1_4290 or CP092641_1_642 | -
rxn08392_c0: trans hexadecenoyl-[acp] reductase | H+ + NADH + (2E)-Hexadecenoyl-[acp] → NAD + Palmitoyl-ACP | cytosol | 1.3.1.9 | CP092641_1_4290 | -
rxn08001_c0: 3-oxoacyl-[acyl-carrier-protein] synthase (n-C18:0) | H+ + Malonyl-acyl-carrierprotein- + Palmitoyl-ACP → CO2 + ACP + 3-Oxooctadecanoyl-[acyl-carrier protein] | cytosol | 2.3.1.179, 2.3.1.41 | CP092641_1_1241 | -
rxn07992_c0: 3-oxoacyl-[acyl-carrier-protein] reductase (n-C18:0) | H+ + NADPH + 3-Oxooctadecanoyl-[acyl-carrier protein] ⇌ NADP + R-3-Hydroxyoctadecanoyl-acyl-carrierprotein- | cytosol | 1.1.1.100 | - | -
rxn07979_c0: 3-hydroxyacyl-[acyl-carrier-protein] dehydratase (n-C18:0) | R-3-Hydroxyoctadecanoyl-acyl-carrierprotein- → H2O + trans-octadec-2-enoyl-[acyl-carrier protein] | cytosol | 4.2.1.59 | CP092641_1_2108 | -
rxn05334_c0: (3R)-3-Hydroxybutanoyl-[acyl-carrier-protein] hydro-lyase | (R)-3-Hydroxyoctanoyl-[acyl-carrier protein] → H2O + (2E)-Octenoyl-[acp] | cytosol | 2.3.1.85, 2.3.1.86 | CP092641_1_1436 or CP092641_1_1648 or CP092641_1_2108 or CP092641_1_642 | -
rxn05325_c0: Octanoyl-[acyl-carrier protein]:malonyl-CoA C-acyltransferase(decarboxylating, oxoacyl- and enoyl-reducing) | H+ + NADH + (2E)-Octenoyl-[acp] → NAD + Octanoyl-ACP | cytosol | 2.3.1.85, 2.3.1.86 | CP092641_1_1436 or CP092641_1_1648 or CP092641_1_4290 or CP092641_1_642 | -
rxn05343_c0: Octanoyl-[acyl-carrier protein]:malonyl-[acyl-carrier-protein] C-acyltransferase (decarboxylating) | H+ + Octanoyl-ACP + Malonyl-acyl-carrierprotein- → CO2 + 3-oxodecanoyl-acp + ACP | cytosol | 2.3.1.85, 2.3.1.86 | CP092641_1_1241 or CP092641_1_1436 or CP092641_1_1648 or CP092641_1_1730 or CP092641_1_2833 or CP092641_1_642 | -
rxn05338_c0: (3R)-3-Hydroxydecanoyl-[acyl-carrier-protein]:NADP+ oxidoreductase | H+ + NADPH + 3-oxodecanoyl-acp → NADP + (R)-3-Hydroxydecanoyl-[acyl-carrier protein] | cytosol | 2.3.1.85, 2.3.1.86 | CP092641_1_1436 or CP092641_1_1648 or CP092641_1_642 | -
rxn05333_c0: (3R)-3-Hydroxybutanoyl-[acyl-carrier-protein] hydro-lyase | (R)-3-Hydroxydecanoyl-[acyl-carrier protein] ⇌ H2O + (2E)-Decenoyl-[acp] | cytosol | 2.3.1.85, 2.3.1.86 | CP092641_1_1436 or CP092641_1_1648 or CP092641_1_2108 or CP092641_1_642 | -
rxn05327_c0: Decanoyl-[acyl-carrier protein]:malonyl-CoA C-acyltransferase(decarboxylating, oxoacyl- and enoyl-reducing) | H+ + NADH + (2E)-Decenoyl-[acp] → NAD + Decanoyl-ACP | cytosol | 2.3.1.85, 2.3.1.86 | CP092641_1_1436 or CP092641_1_1648 or CP092641_1_4290 or CP092641_1_642 | -
rxn05348_c0: Decanoyl-[acyl-carrier protein]:malonyl-[acyl-carrier-protein] C-acyltransferase (decarboxylating) | H+ + Decanoyl-ACP + Malonyl-acyl-carrierprotein- → CO2 + 3-oxododecanoyl-acp + ACP | cytosol | 2.3.1.85, 2.3.1.86 | CP092641_1_1241 or CP092641_1_1436 or CP092641_1_1648 or CP092641_1_1730 or CP092641_1_2833 or CP092641_1_642 | -
rxn05340_c0: (3R)-3-Hydroxydodecanoyl-[acyl-carrier-protein]:NADP+ oxidoreductase | NADP + D-3-Hydroxydodecanoyl-[acp] ⇌ H+ + NADPH + 3-oxododecanoyl-acp | cytosol | 2.3.1.85, 2.3.1.86 | CP092641_1_1436 or CP092641_1_1648 or CP092641_1_642 | -
rxn05335_c0: (3R)-3-Hydroxypalmitoyl-[acyl-carrier-protein] hydro-lyase | HMA ⇌ H2O + (2E)-Tetradecenoyl-[acp] | cytosol | 2.3.1.85, 2.3.1.86 | CP092641_1_1436 or CP092641_1_1648 or CP092641_1_2108 or CP092641_1_642 | -
rxn05323_c0: Tetradecanoyl-[acyl-carrier protein]:malonyl-CoA C-acyltransferase(decarboxylating, oxoacyl- and enoyl-reducing) | H+ + NADH + (2E)-Tetradecenoyl-[acp] → NAD + Myristoyl-ACP | cytosol | 2.3.1.85, 2.3.1.86 | CP092641_1_1436 or CP092641_1_1648 or CP092641_1_4290 or CP092641_1_642 | -
rxn05344_c0: Tetradecanoyl-[acyl-carrier protein]:malonyl-[acyl-carrier-protein] C-acyltransferase (decarboxylating) | H+ + Myristoyl-ACP + Malonyl-acyl-carrierprotein- → CO2 + 3-oxohexadecanoyl-acp + ACP | cytosol | 2.3.1.85, 2.3.1.86 | CP092641_1_1241 or CP092641_1_1436 or CP092641_1_1648 or CP092641_1_1730 or CP092641_1_2833 or CP092641_1_642 | -
rxn05336_c0: (3R)-3-Hydroxypalmitoyl-[acyl-carrier-protein]:NADP+ oxidoreductase | NADP + R-3-hydroxypalmitoyl-acyl-carrierprotein- ⇌ H+ + NADPH + 3-oxohexadecanoyl-acp | cytosol | 2.3.1.85, 2.3.1.86 | CP092641_1_1436 or CP092641_1_1648 or CP092641_1_642 | -
rxn05339_c0: (3R)-3-Hydroxybutanoyl-[acyl-carrier protein]:NADP+ oxidoreductase | NADP + (R)-3-Hydroxybutanoyl-[acyl-carrier protein] ⇌ H+ + NADPH + Acetoacetyl-ACP | cytosol | 2.3.1.85, 2.3.1.86 | CP092641_1_1436 or CP092641_1_1648 or CP092641_1_642 | -
rxn05347_c0: Acyl-[acyl-carrier-protein]:malonyl-[acyl-carrier-protein] C-acyltransferase (decarboxylating) | H+ + Malonyl-acyl-carrierprotein- + Acetyl-ACP → CO2 + Acetoacetyl-ACP + ACP | cytosol | 2.3.1.85, 2.3.1.86 | CP092641_1_1241 or CP092641_1_1436 or CP092641_1_1648 or CP092641_1_1730 or CP092641_1_2833 or CP092641_1_642 | -
rxn05360_c0: 4-methyl-3-oxo-hexanoyl-ACP:NADP+ oxidoreductase | H+ + NADPH + 4-methyl-3-oxo-hexanoyl-ACP ⇌ NADP + 4-methyl-3-hydroxy-hexanoyl-ACP | cytosol | 1.1.1.100 | - | -
rxn05364_c0: 6-methyl-3-oxo-octanoyl-ACP:NADP+ oxidoreductase | H+ + NADPH + 6-methyl-3-oxo-octanoyl-ACP ⇌ NADP + 6-methyl-3-hydroxy-octanoyl-ACP | cytosol | 1.1.1.100 | - | -
rxn05368_c0: 8-methyl-3-oxo-decanoyl-ACP:NADP+ oxidoreductase | H+ + NADPH + 8-methyl-3-oxo-decanoyl-ACP ⇌ NADP + 8-methyl-3-hydroxy-decanoyl-ACP | cytosol | 1.1.1.100 | - | -
rxn05372_c0: 10-methyl-3-oxo-dodecanoyl-ACP:NADP+ oxidoreductase | H+ + NADPH + 10-methyl-3-oxo-dodecanoyl-ACP ⇌ NADP + 10-methyl-3-hydroxy-dodecanoyl-ACP | cytosol | 1.1.1.100 | - | -
rxn05376_c0: 12-methyl-3-oxo-tetra-decanoyl-ACP:NADP+ oxidoreductase | H+ + NADPH + 12-methyl-3-oxo-tetra-decanoyl-ACP ⇌ NADP + 12-methyl-3-hydroxy-tetra-decanoyl-ACP | cytosol | 1.1.1.100 | - | -
rxn05380_c0: 14-methyl-3-oxo-hexa-decanoyl-ACP:NADP+ oxidoreductase | H+ + NADPH + 14-methyl-3-oxo-hexa-decanoyl-ACP ⇌ NADP + 14-methyl-3-hydroxy-hexa-decanoyl-ACP | cytosol | 1.1.1.100 | - | -
rxn05385_c0: 5-methyl-3-oxo-hexanoyl-ACP:NADP+ oxidoreductase | H+ + NADPH + 5-methyl-3-oxo-hexanoyl-ACP ⇌ NADP + 5-methyl-3-hydroxy-hexanoyl-ACP | cytosol | 1.1.1.100 | - | -
rxn05389_c0: 7-methyl-3-oxo-octanoyl-ACP:NADP+ oxidoreductase | H+ + NADPH + 7-methyl-3-oxo-octanoyl-ACP ⇌ NADP + 7-methyl-3-hydroxy-octanoyl-ACP | cytosol | 1.1.1.100 | - | -
rxn05393_c0: 9-methyl-3-oxo-decanoyl-ACP:NADP+ oxidoreductase | H+ + NADPH + 9-methyl-3-oxo-decanoyl-ACP ⇌ NADP + 9-methyl-3-hydroxy-decanoyl-ACP | cytosol | 1.1.1.100 | - | -
rxn05397_c0: 11-methyl-3-oxo-dodecanoyl-ACP:NADP+ oxidoreductase | H+ + NADPH + 11-methyl-3-oxo-dodecanoyl-ACP ⇌ NADP + 11-methyl-3-hydroxy-dodecanoyl-ACP | cytosol | 1.1.1.100 | - | -
rxn05401_c0: 13-methyl-3-oxo-tetra-decanoyl-ACP:NADP+ oxidoreductase | H+ + NADPH + 13-methyl-3-oxo-tetra-decanoyl-ACP ⇌ NADP + 13-methyl-3-hydroxy-tetra-decanoyl-ACP | cytosol | 1.1.1.100 | - | -
rxn05405_c0: 15-methyl-3-oxo-hexa-decanoyl-ACP:NADP+ oxidoreductase | H+ + NADPH + 15-methyl-3-oxo-hexa-decanoyl-ACP ⇌ NADP + 15-methyl-3-hydroxy-hexa-decanoyl-ACP | cytosol | 1.1.1.100 | - | -
rxn05410_c0: 4-methyl-3-oxo-pentanoyl-ACP:NADP+ oxidoreductase | H+ + NADPH + 4-methyl-3-oxo-pentanoyl-ACP ⇌ NADP + 4-methyl-3-hydroxy-pentanoyl-ACP | cytosol | 1.1.1.100 | - | -
rxn05414_c0: 6-methyl-3-oxo-heptanoyl-ACP:NADP+ oxidoreductase | H+ + NADPH + 6-methyl-3-oxo-heptanoyl-ACP ⇌ NADP + 6-methyl-3-hydroxy-heptanoyl-ACP | cytosol | 1.1.1.100 | - | -
rxn05418_c0: 8-methyl-3-oxo-nonanoyl-ACP:NADP+ oxidoreductase | H+ + NADPH + 8-methyl-3-oxo-nonanoyl-ACP ⇌ NADP + 8-methyl-3-hydroxy-nonanoyl-ACP | cytosol | 1.1.1.100 | - | -
rxn05422_c0: 10-methyl-3-oxo-undecanoyl-ACP:NADP+ oxidoreductase | H+ + NADPH + 10-methyl-3-oxo-undecanoyl-ACP ⇌ NADP + 10-methyl-3-hydroxy-undecanoyl-ACP | cytosol | 1.1.1.100 | - | -
rxn05426_c0: 12-methyl-3-oxo-tridecanoyl-ACP:NADP+ oxidoreductase | H+ + NADPH + 12-methyl-3-oxo-tridecanoyl-ACP ⇌ NADP + 12-methyl-3-hydroxy-tridecanoyl-ACP | cytosol | 1.1.1.100 | - | -
rxn05430_c0: 14-methyl-3-oxo-pentadecanoyl-ACP:NADP+ oxidoreductase | H+ + NADPH + 14-methyl-3-oxo-pentadecanoyl-ACP ⇌ NADP + 14-methyl-3-hydroxy-pentadecanoyl-ACP | cytosol | 1.1.1.100 | - | -
rxn05461_c0: 3-Hydroxyoctodecanoyl-ACP:NADP+ oxidoreductase | H+ + NADPH + 3-Oxooctodecanoyl-ACP ⇌ NADP + 3-Hydroxyoctodecanoyl-ACP | cytosol | 1.1.1.100 | - | -
rxn05994_c0: acyl-[acyl-carrier-protein]:NAD+ oxidoreductase | H+ + NADH + trans-2,3-Dehydroacyl-[acyl-carrier protein] → NAD + Acyl-[acyl-carrier protein] | cytosol | 1.3.1.9 | CP092641_1_4290 | -
rxn06698_c0: (3R)-3-Hydroxypalmitoyl-[acyl-carrier protein] hydro-lyase | R-3-hydroxypalmitoyl-acyl-carrierprotein- ⇌ H2O + 2-Hexadecenoyl-[acyl-carrier protein] | cytosol | 4.2.1.59 | CP092641_1_2108 | -
rxn07579_c0: rxn07579 | H+ + NADH + (2E)-Octadecenoyl-[acp] → NAD + Stearoyl-[acyl-carrier protein] | cytosol | 1.3.1.9 | CP092641_1_4290 | -
rxn07997_c0: 3-oxoacyl-[acyl-carrier-protein] synthase (n-C12:1) | H+ + Malonyl-acyl-carrierprotein- + cis-dec-3-enoyl-[acyl-carrier protein] → CO2 + ACP + 3-oxo-cis-dodec-5-enoyl-[acyl-carrier protein] | cytosol | 2.3.1.179, 2.3.1.41 | CP092641_1_1241 | -
rxn07987_c0: 3-oxoacyl-[acyl-carrier-protein] reductase (n-C12:1) | H+ + NADPH + 3-oxo-cis-dodec-5-enoyl-[acyl-carrier protein] ⇌ NADP + (R)-3-hydroxy-cis-dodec-5-enoyl-[acyl-carrier protein] | cytosol | 1.1.1.100 | - | -
rxn07976_c0: 3-hydroxyacyl-[acyl-carrier-protein] dehydratase (n-C12:1) | (R)-3-hydroxy-cis-dodec-5-enoyl-[acyl-carrier protein] → H2O + trans-3-cis-5-dodecenoyl-[acyl-carrier protein] | cytosol | 4.2.1.59 | CP092641_1_2108 | -
rxn08386_c0: enoyl-[acyl-carrier-protein] reductase (NADH) (n-C12:1) | H+ + NADH + trans-3-cis-5-dodecenoyl-[acyl-carrier protein] ⇌ NAD + cis-dodec-5-enoyl-[acyl-carrier protein] | cytosol | 1.3.1.9 | CP092641_1_4290 | -
rxn07998_c0: 3-oxoacyl-[acyl-carrier-protein] synthase (n-C14:1) | H+ + Malonyl-acyl-carrierprotein- + cis-dodec-5-enoyl-[acyl-carrier protein] → CO2 + ACP + 3-oxo-cis-myristol-7-eoyl-[acyl-carrier protein] | cytosol | 2.3.1.179, 2.3.1.41 | CP092641_1_1241 | -
rxn07989_c0: 3-oxoacyl-[acyl-carrier-protein] reductase (n-C14:1) | H+ + NADPH + 3-oxo-cis-myristol-7-eoyl-[acyl-carrier protein] ⇌ NADP + (R)-3-hydroxy-cis-myristol-7-eoyl-[acyl-carrier protein] | cytosol | 1.1.1.100 | - | -
rxn07977_c0: 3-hydroxyacyl-[acyl-carrier-protein] dehydratase (n-C14:1) | (R)-3-hydroxy-cis-myristol-7-eoyl-[acyl-carrier protein] → H2O + trans-3-cis-7-myristoleoyl-[acyl-carrier protein] | cytosol | 4.2.1.59 | CP092641_1_2108 | -
rxn08390_c0: enoyl-[acyl-carrier-protein] reductase (NADH) (n-C14:1) | H+ + NADH + trans-3-cis-7-myristoleoyl-[acyl-carrier protein] ⇌ NAD + Tetradecenoyl-ACP | cytosol | 1.3.1.9 | CP092641_1_4290 | -
rxn08000_c0: 3-oxoacyl-[acyl-carrier-protein] synthase (n-C16:1) | H+ + Malonyl-acyl-carrierprotein- + Tetradecenoyl-ACP → CO2 + ACP + 3-oxo-cis-palm-9-eoyl-[acyl-carrier protein] | cytosol | 2.3.1.179, 2.3.1.41 | CP092641_1_1241 | -
rxn07991_c0: 3-oxoacyl-[acyl-carrier-protein] reductase (n-C16:1) | H+ + NADPH + 3-oxo-cis-palm-9-eoyl-[acyl-carrier protein] ⇌ NADP + (R)-3-hydroxy-cis-palm-9-eoyl-[acyl-carrier protein] | cytosol | 1.1.1.100 | - | -
rxn07978_c0: 3-hydroxyacyl-[acyl-carrier-protein] dehydratase (n-C16:1) | (R)-3-hydroxy-cis-palm-9-eoyl-[acyl-carrier protein] → H2O + trans-3-cis-9-palmitoleoyl-[acyl-carrier protein] | cytosol | 4.2.1.59 | CP092641_1_2108 | -
rxn08394_c0: enoyl-[acyl-carrier-protein] reductase (NADH) (n-C16:1) | H+ + NADH + trans-3-cis-9-palmitoleoyl-[acyl-carrier protein] ⇌ NAD + Hexadecenoyl-ACP | cytosol | 1.3.1.9 | CP092641_1_4290 | -
rxn08002_c0: 3-oxoacyl-[acyl-carrier-protein] synthase (n-C18:1) | H+ + Malonyl-acyl-carrierprotein- + Hexadecenoyl-ACP → CO2 + ACP + 3-oxo-cis-vacc-11-enoyl-[acyl-carrier protein] | cytosol | 2.3.1.179, 2.3.1.41 | CP092641_1_1241 | -
rxn07993_c0: 3-oxoacyl-[acyl-carrier-protein] reductase (n-C18:1) | H+ + NADPH + 3-oxo-cis-vacc-11-enoyl-[acyl-carrier protein] ⇌ NADP + (R)-3-hydroxy-cis-vacc-11-enoyl-[acyl-carrier protein] | cytosol | 1.1.1.100 | - | -
rxn07980_c0: 3-hydroxyacyl-[acyl-carrier-protein] dehydratase (n-C18:1) | (R)-3-hydroxy-cis-vacc-11-enoyl-[acyl-carrier protein] → H2O + trans-3-cis-11-vacceoyl-[acyl-carrier protein] | cytosol | 4.2.1.59 | CP092641_1_2108 | -
rxn08398_c0: enoyl-[acyl-carrier-protein] reductase (NADH) (n-C18:1) | H+ + NADH + trans-3-cis-11-vacceoyl-[acyl-carrier protein] ⇌ NAD + Octadecenoyl-ACP | cytosol | 1.3.1.9 | CP092641_1_4290 | -
rxn13667_c0: b-ketoacyl synthetase (Iso-C14:0) | 12 H+ + 8 NADPH + 4 Malonyl-acyl-carrierprotein- + Iso-C6:0 ACP → 4 CO2 + 4 H2O + 8 NADP + 4 ACP + Iso-C14:0 ACP | cytosol | 2.3.1.179, 2.3.1.41 | CP092641_1_1241 | -
rxn13668_c0: b-ketoacyl synthetase (Iso-C15:0) | 12 H+ + 8 NADPH + 4 Malonyl-acyl-carrierprotein- + Iso-C7:0 ACP → 4 CO2 + 4 H2O + 8 NADP + 4 ACP + iso-C15:0 ACP | cytosol | 2.3.1.179, 2.3.1.41 | CP092641_1_1241 | -
rxn13669_c0: b-ketoacyl synthetase (C15:0) | 15 H+ + 10 NADPH + 5 Malonyl-acyl-carrierprotein- + Fatty Acid (n-C5:0 ACP) → 5 CO2 + 5 H2O + 10 NADP + 5 ACP + pentadecanoyl-ACP (n-C15:0ACP) | cytosol | 2.3.1.179, 2.3.1.41 | CP092641_1_1241 | -
rxn13671_c0: b-ketoacyl synthetase (Iso-C16:0) | 15 H+ + 10 NADPH + 5 Malonyl-acyl-carrierprotein- + Iso-C6:0 ACP → 5 CO2 + 5 H2O + 10 NADP + 5 ACP + Iso-C16:0 ACP | cytosol | 2.3.1.179, 2.3.1.41 | CP092641_1_1241 | -
rxn13673_c0: b-ketoacyl synthetase (C17:0) | 18 H+ + 12 NADPH + 6 Malonyl-acyl-carrierprotein- + Fatty Acid (n-C5:0 ACP) → 6 CO2 + 6 H2O + 12 NADP + 6 ACP + heptadecanoyl-ACP (n-C17:0ACP) | cytosol | 2.3.1.179, 2.3.1.41 | CP092641_1_1241 | -

Genes: CP092641_1_1436, CP092641_1_1648, CP092641_1_4290, CP092641_1_642, CP092641_1_2108, CP092641_1_1241, CP092641_1_1730, CP092641_1_2833